Path2Models BMID000000140264: Tetracycline biosynthesis
Organism: Escherichia coli O1:K1 / APEC
1 reaction and 4 genes.
The model assigns no subsystems; reactions are grouped by the KEGG pathway of their KEGG reaction, so a group may be only a fragment of its pathway. Arrows are two-way because the pipeline did not curate directions.

1. Acetyl-CoA:carbon-dioxide ligase (ADP-forming) (MNXR358_i), EC 6.4.1.2
   H(+) + malonyl-CoA(5-) + ADP + phosphate ⇌ acetyl-CoA(4-) + ATP + bicarbonate  (intracellular)
   Genes: APECO1_1802 or APECO1_3190 or APECO1_3191 or APECO1_4248